Pathway: Chloroalkane and chloroalkene degradation - Streptomyces sp. S1D4-11
KEGG pathway stsd00625
Organism: Streptomyces sp. S1D4-11 (Prokaryotes > Bacteria > Actinomycetota > Streptomyces)
Genes are placed on KEGG's reference pathway by orthology. The organism may not use every step.
Class: Metabolism > Xenobiotics biodegradation and metabolism

## Reactions
1,2-Dichloroethane => 2-Chloroethanol. 1,2-Dichloroethane + H2O <=> 2-Chloroethanol + Hydrochloric acid (R05284, EC 3.8.1.5). Catalysed by haloalkane dehalogenase: HEP87_55180, HEP87_55190.
Chloroacetaldehyde => Chloroacetic acid. Chloroacetaldehyde + NAD+ + H2O <=> Chloroacetic acid + NADH + H+ (R05286, EC 1.2.1.3). Catalysed by aldehyde dehydrogenase (NAD+): HEP87_01225, HEP87_07090, HEP87_13985, HEP87_18085, HEP87_30015, HEP87_33030, HEP87_55215.
Chloroacetic acid => Glycolate. Chloroacetic acid + H2O <=> Glycolate + Hydrochloric acid (R05287, EC 3.8.1.2, 3.8.1.3). Catalysed by 2-haloacid dehalogenase: HEP87_52520; haloacetate dehalogenase: HEP87_09630, HEP87_52240.
trans-1,3-Dichloropropene => trans-3-Chloro-2-propene-1-ol. trans-1,3-Dichloropropene + H2O <=> trans-3-Chloro-2-propene-1-ol + Hydrochloric acid (R05367, EC 3.8.1.5). Catalysed by haloalkane dehalogenase: HEP87_55180, HEP87_55190.
trans-3-Chloro-2-propene-1-ol => trans-3-Chloroallyl aldehyde. trans-3-Chloro-2-propene-1-ol + NAD+ <=> trans-3-Chloroallyl aldehyde + NADH + H+ (R05233, EC 1.1.1.1). Catalysed by S-(hydroxymethyl)glutathione dehydrogenase / alcohol dehydrogenase: HEP87_17970; alcohol dehydrogenase, propanol-preferring: HEP87_06130, HEP87_35725.
trans-3-Chloroallyl aldehyde => trans-3-Chloroacrylic acid. trans-3-Chloroallyl aldehyde + H2O <=> trans-3-Chloroacrylic acid + 2 H+ (R05237, EC 1.2.1.3). Catalysed by aldehyde dehydrogenase (NAD+): HEP87_01225, HEP87_07090, HEP87_13985, HEP87_18085, HEP87_30015, HEP87_33030, HEP87_55215.
cis-1,3-Dichloropropene => cis-3-Chloro-2-propene-1-ol. cis-1,3-Dichloropropene + H2O <=> cis-3-Chloro-2-propene-1-ol + Hydrochloric acid (R05368, EC 3.8.1.5). Catalysed by haloalkane dehalogenase: HEP87_55180, HEP87_55190.
cis-3-Chloro-2-propene-1-ol => cis-3-Chloroallyl aldehyde. cis-3-Chloro-2-propene-1-ol + NAD+ <=> cis-3-Chloroallyl aldehyde + NADH + H+ (R05234, EC 1.1.1.1). Catalysed by S-(hydroxymethyl)glutathione dehydrogenase / alcohol dehydrogenase: HEP87_17970; alcohol dehydrogenase, propanol-preferring: HEP87_06130, HEP87_35725.
cis-3-Chloroallyl aldehyde => cis-3-Chloroacrylic acid. cis-3-Chloroallyl aldehyde + H2O <=> cis-3-Chloroacrylic acid + 2 H+ (R05238, EC 1.2.1.3). Catalysed by aldehyde dehydrogenase (NAD+): HEP87_01225, HEP87_07090, HEP87_13985, HEP87_18085, HEP87_30015, HEP87_33030, HEP87_55215.
